Achromobacter_insuavis_AXX-A_fna_assembly_RAST_fbamodel_SEED_model (opencobra/COBRA.papers): Purine metabolism
Organism: Achromobacter insuavis
58 reactions and 52 genes.
The model file names no subsystems; reactions are grouped by the subsystem or pathway that their identifiers have in BiGG, VMH, KEGG or MetaCyc, so a group may be only a fragment of its pathway.

- H2O + Guanosine 3',5'-bis(diphosphate) => PPi + GDP in the cytosol_0. guanosine 3 5 bisdiphosphate 3 diphosphohydrolase (EC 3.1.7.2), encoded by Achromobacter_insuavis_AXX-A.fna_assembly.RAST.CDS.4842.
- H2O + 2 H+ + Ureidoglycolate => CO2 + 2 NH3 + Glyoxalate in the cytosol_0. S ureidoglycolate amidohydrolase decarboxylating (EC 3.5.1.116, 3.5.3.19), encoded by Achromobacter_insuavis_AXX-A.fna_assembly.RAST.CDS.1542.
- ATP + AMP + H+ <=> 2 ADP in the cytosol_0. ATP:AMP phosphotransferase (EC 2.7.4.3), encoded by Achromobacter_insuavis_AXX-A.fna_assembly.RAST.CDS.6097.
- H2O + AMP <=> ribose-5-phosphate + Adenine in the cytosol_0. AMP phosphoribohydrolase (EC 3.2.2.4), encoded by Achromobacter_insuavis_AXX-A.fna_assembly.RAST.CDS.4852.
- PRPP + Adenine => PPi + AMP + H+ in the cytosol_0. AMP diphosphate phospho D ribosyltransferase (EC 2.4.2.7, 2.4.2.8), encoded by Achromobacter_insuavis_AXX-A.fna_assembly.RAST.CDS.1734.
- Phosphate + Adenosine <=> Adenine + Ribose 1-phosphate in the cytosol_0. Adenosine phosphate alpha D ribosyltransferase (EC 2.4.2.1), encoded by Achromobacter_insuavis_AXX-A.fna_assembly.RAST.CDS.4603.
- Phosphate + Deoxyadenosine <=> Adenine + deoxyribose-1-phosphate in the cytosol_0. Deoxyadenosine:orthophosphate ribosyltransferase (EC 2.4.2.1), encoded by Achromobacter_insuavis_AXX-A.fna_assembly.RAST.CDS.4603.
- Phosphate + Deoxyguanosine <=> Guanine + deoxyribose-1-phosphate in the cytosol_0. Deoxyguanosine:orthophosphate ribosyltransferase (EC 2.4.2.1, 2.4.2.4), encoded by Achromobacter_insuavis_AXX-A.fna_assembly.RAST.CDS.4603.
- Phosphate + Guanosine <=> Guanine + Ribose 1-phosphate in the cytosol_0. guanosine phosphate alpha D ribosyltransferase (EC 2.4.2.1, 2.4.2.15), encoded by Achromobacter_insuavis_AXX-A.fna_assembly.RAST.CDS.4603.
- PRPP + Guanine => PPi + H+ + GMP in the cytosol_0. GMP diphosphate 5 phospho alpha D ribosyltransferase (EC 2.4.2.22, 2.4.2.7, 2.4.2.8), encoded by Achromobacter_insuavis_AXX-A.fna_assembly.RAST.CDS.4061.
- H2O + GMP => Phosphate + Guanosine in the cytosol_0. Guanosine 5'-monophosphate phosphohydrolase (EC 3.1.3.5), encoded by (Achromobacter_insuavis_AXX-A.fna_assembly.RAST.CDS.4335 or Achromobacter_insuavis_AXX-A.fna_assembly.RAST.CDS.2422) or Achromobacter_insuavis_AXX-A.fna_assembly.RAST.CDS.4787 or (Achromobacter_insuavis_AXX-A.fna_assembly.RAST.CDS.3339 or Achromobacter_insuavis_AXX-A.fna_assembly.RAST.CDS.630).
- ATP + H+ + GMP <=> ADP + GDP in the cytosol_0. ATP GMP phosphotransferase (EC 2.7.4.8), encoded by Achromobacter_insuavis_AXX-A.fna_assembly.RAST.CDS.781 or Achromobacter_insuavis_AXX-A.fna_assembly.RAST.CDS.4844.
- Phosphate + Inosine <=> HYXN + Ribose 1-phosphate in the cytosol_0. inosine phosphate alpha D ribosyltransferase (EC 2.4.2.1, 2.4.2.15), encoded by Achromobacter_insuavis_AXX-A.fna_assembly.RAST.CDS.4603.
- Phosphate + Deoxyinosine <=> HYXN + deoxyribose-1-phosphate in the cytosol_0. Deoxyinosine:orthophosphate ribosyltransferase (EC 2.4.2.1, 2.4.2.4), encoded by Achromobacter_insuavis_AXX-A.fna_assembly.RAST.CDS.4603.
- Phosphate + Xanthosine <=> XAN + Ribose 1-phosphate in the cytosol_0. Xanthosine:orthophosphate ribosyltransferase (EC 2.4.2.-, 2.4.2.1), encoded by Achromobacter_insuavis_AXX-A.fna_assembly.RAST.CDS.4603.
- PRPP + XAN => PPi + H+ + XMP in the cytosol_0. XMP:pyrophosphate phosphoribosyltransferase (EC 2.4.2.22, 2.4.2.8), encoded by Achromobacter_insuavis_AXX-A.fna_assembly.RAST.CDS.4061.
- H2O + ATP + L-Glutamine + XMP => PPi + AMP + L-Glutamate + 3 H+ + GMP in the cytosol_0. Xanthosine-5'-phosphate:L-glutamine amido-ligase (AMP-forming) (EC 6.3.5.2), encoded by Achromobacter_insuavis_AXX-A.fna_assembly.RAST.CDS.5185 or Achromobacter_insuavis_AXX-A.fna_assembly.RAST.CDS.4591 or Achromobacter_insuavis_AXX-A.fna_assembly.RAST.CDS.5647.
- H2O + XMP => Phosphate + Xanthosine in the cytosol_0. Xanthosine 5'-phosphate phosphohydrolase (EC 3.1.3.5), encoded by (Achromobacter_insuavis_AXX-A.fna_assembly.RAST.CDS.4335 or Achromobacter_insuavis_AXX-A.fna_assembly.RAST.CDS.2422) or Achromobacter_insuavis_AXX-A.fna_assembly.RAST.CDS.4787 or (Achromobacter_insuavis_AXX-A.fna_assembly.RAST.CDS.630 or Achromobacter_insuavis_AXX-A.fna_assembly.RAST.CDS.3339).
- H2O + NAD + IMP <=> NADH + H+ + XMP in the cytosol_0. IMP:NAD+ oxidoreductase (EC 1.1.1.205), encoded by Achromobacter_insuavis_AXX-A.fna_assembly.RAST.CDS.5648 or Achromobacter_insuavis_AXX-A.fna_assembly.RAST.CDS.4082.
- H+ + 5'-Phosphoribosyl-4-carboxy-5-aminoimidazole => CO2 + AIR in the cytosol_0. 1-(5-Phospho-D-ribosyl)-5-amino-4-imidazolecarboxylate carboxy-lyase (EC 4.1.1.21), encoded by (Achromobacter_insuavis_AXX-A.fna_assembly.RAST.CDS.760 and Achromobacter_insuavis_AXX-A.fna_assembly.RAST.CDS.761) or Achromobacter_insuavis_AXX-A.fna_assembly.RAST.CDS.760 or Achromobacter_insuavis_AXX-A.fna_assembly.RAST.CDS.761.
- H2O + dGMP => Phosphate + Deoxyguanosine in the cytosol_0. 2'-Deoxyguanosine 5'-monophosphate phosphohydrolase (EC 3.1.3.5), encoded by (Achromobacter_insuavis_AXX-A.fna_assembly.RAST.CDS.4335 or Achromobacter_insuavis_AXX-A.fna_assembly.RAST.CDS.2422) or Achromobacter_insuavis_AXX-A.fna_assembly.RAST.CDS.4787 or (Achromobacter_insuavis_AXX-A.fna_assembly.RAST.CDS.3339 or Achromobacter_insuavis_AXX-A.fna_assembly.RAST.CDS.630).
- GTP + trdrd => H2O + dGTP + trdox in the cytosol_0. 2 Deoxyguanosine 5 triphosphate oxydized thioredoxin 2 oxidoreductase (EC 1.17.4.2), encoded by Achromobacter_insuavis_AXX-A.fna_assembly.RAST.CDS.5349.
- ATP + dGDP <=> ADP + dGTP in the cytosol_0. ATP dGDP phosphotransferase (EC 2.7.4.6), encoded by Achromobacter_insuavis_AXX-A.fna_assembly.RAST.CDS.4046.
- NADP + Ureidoglycolate <=> NADPH + H+ + Oxalurate in the cytosol_0. (S)-Ureidoglycolate:NADP+ oxidoreductase (EC 1.1.1.154), encoded by Achromobacter_insuavis_AXX-A.fna_assembly.RAST.CDS.5727.
- NAD + Ureidoglycolate <=> NADH + H+ + Oxalurate in the cytosol_0. (S)-Ureidoglycolate:NAD+ oxidoreductase (EC 1.1.1.154, 1.1.1.350), encoded by Achromobacter_insuavis_AXX-A.fna_assembly.RAST.CDS.5727.
- 5-Hydroxy-2-oxo-4-ureido-2,5-dihydro-1H-imidazole-5-carboxylate => CO2 + (R)-Allantoin in the cytosol_0. rxn04457, encoded by unknown gene.
- H2O + L-Glutamine + PRPP => PPi + L-Glutamate + H+ + 5-Phosphoribosylamine in the cytosol_0. 5 phosphoribosylamine diphosphate phospho alpha D ribosyltransferase glutamate amidating (EC 2.4.2.14), encoded by Achromobacter_insuavis_AXX-A.fna_assembly.RAST.CDS.4554.
- ATP + Glycine + 5-Phosphoribosylamine => ADP + Phosphate + H+ + GAR in the cytosol_0. 5-Phospho-D-ribosylamine:glycine ligase (ADP-forming) (EC 6.3.4.13), encoded by Achromobacter_insuavis_AXX-A.fna_assembly.RAST.CDS.3987.
- 10-Formyltetrahydrofolate + GAR <=> H+ + Tetrahydrofolate + N-Formyl-GAR in the cytosol_0. 10 Formyltetrahydrofolate 5 phosphoribosylglycinamide formyltransferase (EC 2.1.2.2), encoded by Achromobacter_insuavis_AXX-A.fna_assembly.RAST.CDS.6035.
- 10-Formyltetrahydrofolate + AICAR <=> Tetrahydrofolate + FAICAR in the cytosol_0. 10 Formyltetrahydrofolate 5 phosphoribosyl 5 amino 4 imidazolecarboxamide formyltransferase (EC 2.1.2.3), encoded by Achromobacter_insuavis_AXX-A.fna_assembly.RAST.CDS.3190 and Achromobacter_insuavis_AXX-A.fna_assembly.RAST.CDS.3190.
- H2O + IMP <=> FAICAR in the cytosol_0. IMP 1,2-hydrolase (decyclizing) (EC 2.1.2.3, 3.5.4.10), encoded by Achromobacter_insuavis_AXX-A.fna_assembly.RAST.CDS.3190 and Achromobacter_insuavis_AXX-A.fna_assembly.RAST.CDS.3190.
- H2O + ATP + L-Glutamine + N-Formyl-GAR => ADP + Phosphate + L-Glutamate + H+ + 5'-Phosphoribosylformylglycinamidine in the cytosol_0. 5 Phosphoribosylformylglycinamide L glutamine amido ligase ADP forming (EC 6.3.5.3), encoded by Achromobacter_insuavis_AXX-A.fna_assembly.RAST.CDS.5818 and Achromobacter_insuavis_AXX-A.fna_assembly.RAST.CDS.5818.
- ATP + 5'-Phosphoribosylformylglycinamidine => ADP + Phosphate + H+ + AIR in the cytosol_0. 2 Formamido N1 5 phosphoribosylacetamidine cyclo ligase ADP forming (EC 6.3.3.1), encoded by Achromobacter_insuavis_AXX-A.fna_assembly.RAST.CDS.3084.
- ATP + GDP <=> ADP + GTP in the cytosol_0. ATP GDP phosphotransferase (EC 2.7.4.6), encoded by Achromobacter_insuavis_AXX-A.fna_assembly.RAST.CDS.4046.
- H2O + AMP => Phosphate + Adenosine in the cytosol_0. Adenosine 5'-monophosphate phosphohydrolase (EC 3.1.3.5), encoded by (Achromobacter_insuavis_AXX-A.fna_assembly.RAST.CDS.2422 or Achromobacter_insuavis_AXX-A.fna_assembly.RAST.CDS.4335) or Achromobacter_insuavis_AXX-A.fna_assembly.RAST.CDS.4787 or (Achromobacter_insuavis_AXX-A.fna_assembly.RAST.CDS.630 or Achromobacter_insuavis_AXX-A.fna_assembly.RAST.CDS.3339).
- H2O + H+ + Adenosine => NH3 + Inosine in the cytosol_0. Adenosine aminohydrolase (EC 3.5.4.4), encoded by Achromobacter_insuavis_AXX-A.fna_assembly.RAST.CDS.6198.
- GTP + L-Aspartate + IMP => Phosphate + GDP + 2 H+ + Adenylosuccinate in the cytosol_0. IMP:L-aspartate ligase (GDP-forming) (EC 6.3.4.4), encoded by Achromobacter_insuavis_AXX-A.fna_assembly.RAST.CDS.4060.
- Adenylosuccinate <=> AMP + Fumarate in the cytosol_0. N6 1 2 dicarboxyethylAMP AMP lyase fumarate forming (EC 4.3.2.2), encoded by Achromobacter_insuavis_AXX-A.fna_assembly.RAST.CDS.1201 or Achromobacter_insuavis_AXX-A.fna_assembly.RAST.CDS.3859.
- SAICAR <=> H+ + Fumarate + AICAR in the cytosol_0. 1 5 Phosphoribosyl 5 amino 4 N succinocarboxamide imidazole AMP lyase (EC 4.3.2.2), encoded by Achromobacter_insuavis_AXX-A.fna_assembly.RAST.CDS.3859 or Achromobacter_insuavis_AXX-A.fna_assembly.RAST.CDS.1201.
- H2O + IMP => Phosphate + Inosine in the cytosol_0. Inosine 5'-monophosphate phosphohydrolase (EC 3.1.3.5, 3.1.3.99), encoded by (Achromobacter_insuavis_AXX-A.fna_assembly.RAST.CDS.2422 or Achromobacter_insuavis_AXX-A.fna_assembly.RAST.CDS.4335) or Achromobacter_insuavis_AXX-A.fna_assembly.RAST.CDS.4787 or (Achromobacter_insuavis_AXX-A.fna_assembly.RAST.CDS.630 or Achromobacter_insuavis_AXX-A.fna_assembly.RAST.CDS.3339).
- H2O + AppppA => 2 ADP in the cytosol_0. P1 P4 bis5 adenosyl tetraphosphate nucleotidebisphosphohydrolase (EC 3.6.1.41), encoded by Achromobacter_insuavis_AXX-A.fna_assembly.RAST.CDS.2748.
- ATP + H+ + dGMP <=> ADP + dGDP in the cytosol_0. ATP:(d)GMP phosphotransferase (EC 2.7.4.12, 2.7.4.8), encoded by Achromobacter_insuavis_AXX-A.fna_assembly.RAST.CDS.781 or Achromobacter_insuavis_AXX-A.fna_assembly.RAST.CDS.4844.
- ATP + L-Aspartate + 5'-Phosphoribosyl-4-carboxy-5-aminoimidazole => ADP + Phosphate + H+ + SAICAR in the cytosol_0. 1 5 Phosphoribosyl 5 amino 4 carboxyimidazole L aspartate ligase ADP forming (EC 6.3.2.6), encoded by Achromobacter_insuavis_AXX-A.fna_assembly.RAST.CDS.764.
- ATP + IDP <=> ADP + ITP in the cytosol_0. ATP IDP phosphotransferase (EC 2.7.4.6), encoded by Achromobacter_insuavis_AXX-A.fna_assembly.RAST.CDS.4046.
- H2O + ADPribose => AMP + 2 H+ + ribose-5-phosphate in the cytosol_0. ADPribose ribophosphohydrolase (EC 3.6.1.-, 3.6.1.13, 3.6.1.21), encoded by Achromobacter_insuavis_AXX-A.fna_assembly.RAST.CDS.6149.
- ADP + trdrd => H2O + dADP + trdox in the cytosol_0. 2 Deoxyadenosine 5 diphosphate oxidized thioredoxin 2 oxidoreductase (EC 1.17.4.1), encoded by Achromobacter_insuavis_AXX-A.fna_assembly.RAST.CDS.2776 or Achromobacter_insuavis_AXX-A.fna_assembly.RAST.CDS.2777.
- ATP + H+ + dAMP <=> ADP + dADP in the cytosol_0. ATP dAMP phosphotransferase (EC 2.7.4.11, 2.7.4.3), encoded by Achromobacter_insuavis_AXX-A.fna_assembly.RAST.CDS.6097.
- Pyruvate + dATP <=> Phosphoenolpyruvate + H+ + dADP in the cytosol_0. dATP pyruvate 2 O phosphotransferase (EC 2.7.1.40), encoded by Achromobacter_insuavis_AXX-A.fna_assembly.RAST.CDS.3043.
- ATP + dADP <=> ADP + dATP in the cytosol_0. ATP dADP phosphotransferase (EC 2.7.4.6), encoded by Achromobacter_insuavis_AXX-A.fna_assembly.RAST.CDS.4046.
- ATP + Sulfate => PPi + APS in the cytosol_0. ATP:sulfate adenylyltransferase (EC 2.7.7.4), encoded by Achromobacter_insuavis_AXX-A.fna_assembly.RAST.CDS.3695 or Achromobacter_insuavis_AXX-A.fna_assembly.RAST.CDS.3696.
- ATP + GTP => AMP + 2 H+ + Guanosine 5'-triphosphate,3'-diphosphate in the cytosol_0. ATP GTP 3 diphosphotransferase (EC 2.7.6.5), encoded by (Achromobacter_insuavis_AXX-A.fna_assembly.RAST.CDS.3499 or Achromobacter_insuavis_AXX-A.fna_assembly.RAST.CDS.3500) or Achromobacter_insuavis_AXX-A.fna_assembly.RAST.CDS.4842.
- ATP => PPi + H+ + cAMP in the cytosol_0. ATP diphosphate lyase cyclizing 3 5 cyclic AMP forming (EC 4.6.1.1), encoded by (Achromobacter_insuavis_AXX-A.fna_assembly.RAST.CDS.1296 or Achromobacter_insuavis_AXX-A.fna_assembly.RAST.CDS.1716 or Achromobacter_insuavis_AXX-A.fna_assembly.RAST.CDS.4373) or (Achromobacter_insuavis_AXX-A.fna_assembly.RAST.CDS.1716 or Achromobacter_insuavis_AXX-A.fna_assembly.RAST.CDS.4373 or Achromobacter_insuavis_AXX-A.fna_assembly.RAST.CDS.1296).
- H2O + GTP => Phosphate + GDP + H+ in the cytosol_0. GTP phosphohydrolase (vesicle-releasing) (EC 3.6.1.15, 3.6.1.5, 3.6.5.1), encoded by Achromobacter_insuavis_AXX-A.fna_assembly.RAST.CDS.3702.
- H2O + dAMP => Phosphate + Deoxyadenosine in the cytosol_0. 2'-Deoxyadenosine 5'-monophosphate phosphohydrolase (EC 3.1.3.5), encoded by (Achromobacter_insuavis_AXX-A.fna_assembly.RAST.CDS.4335 or Achromobacter_insuavis_AXX-A.fna_assembly.RAST.CDS.2422) or Achromobacter_insuavis_AXX-A.fna_assembly.RAST.CDS.4787.
- H2O + H+ + Deoxyadenosine => NH3 + Deoxyinosine in the cytosol_0. Deoxyadenosine aminohydrolase (EC 3.5.4.4), encoded by Achromobacter_insuavis_AXX-A.fna_assembly.RAST.CDS.6198.
- GDP + trdrd => H2O + dGDP + trdox in the cytosol_0. 2 Deoxyguanosine 5 diphosphate oxidized thioredoxin 2 oxidoreductase (EC 1.17.4.1), encoded by Achromobacter_insuavis_AXX-A.fna_assembly.RAST.CDS.2776 or Achromobacter_insuavis_AXX-A.fna_assembly.RAST.CDS.2777 or (Achromobacter_insuavis_AXX-A.fna_assembly.RAST.CDS.5233 or Achromobacter_insuavis_AXX-A.fna_assembly.RAST.CDS.4012 or Achromobacter_insuavis_AXX-A.fna_assembly.RAST.CDS.1924 or Achromobacter_insuavis_AXX-A.fna_assembly.RAST.CDS.4780).
- ATP + dIDP <=> ADP + dITP in the cytosol_0. ATP dIDP phosphotransferase (EC 2.7.4.6), encoded by Achromobacter_insuavis_AXX-A.fna_assembly.RAST.CDS.4046.
- ATP + trdrd => H2O + dATP + trdox in the cytosol_0. 2 Deoxyadenosine 5 triphosphate oxydized thioredoxin 2 oxidoreductase (EC 1.17.4.2), encoded by Achromobacter_insuavis_AXX-A.fna_assembly.RAST.CDS.5349.

Genes: Achromobacter_insuavis_AXX-A.fna_assembly.RAST.CDS.4603, Achromobacter_insuavis_AXX-A.fna_assembly.RAST.CDS.1201, Achromobacter_insuavis_AXX-A.fna_assembly.RAST.CDS.3859, Achromobacter_insuavis_AXX-A.fna_assembly.RAST.CDS.4842, Achromobacter_insuavis_AXX-A.fna_assembly.RAST.CDS.1542, Achromobacter_insuavis_AXX-A.fna_assembly.RAST.CDS.6097, Achromobacter_insuavis_AXX-A.fna_assembly.RAST.CDS.4335, Achromobacter_insuavis_AXX-A.fna_assembly.RAST.CDS.2422, Achromobacter_insuavis_AXX-A.fna_assembly.RAST.CDS.4787, Achromobacter_insuavis_AXX-A.fna_assembly.RAST.CDS.3339, Achromobacter_insuavis_AXX-A.fna_assembly.RAST.CDS.630, Achromobacter_insuavis_AXX-A.fna_assembly.RAST.CDS.4852, Achromobacter_insuavis_AXX-A.fna_assembly.RAST.CDS.760, Achromobacter_insuavis_AXX-A.fna_assembly.RAST.CDS.761, Achromobacter_insuavis_AXX-A.fna_assembly.RAST.CDS.5185, Achromobacter_insuavis_AXX-A.fna_assembly.RAST.CDS.4591, Achromobacter_insuavis_AXX-A.fna_assembly.RAST.CDS.5647, Achromobacter_insuavis_AXX-A.fna_assembly.RAST.CDS.5349, Achromobacter_insuavis_AXX-A.fna_assembly.RAST.CDS.5727, Achromobacter_insuavis_AXX-A.fna_assembly.RAST.CDS.1734, Achromobacter_insuavis_AXX-A.fna_assembly.RAST.CDS.4554, Achromobacter_insuavis_AXX-A.fna_assembly.RAST.CDS.4046, Achromobacter_insuavis_AXX-A.fna_assembly.RAST.CDS.4060, Achromobacter_insuavis_AXX-A.fna_assembly.RAST.CDS.2748, Achromobacter_insuavis_AXX-A.fna_assembly.RAST.CDS.781, Achromobacter_insuavis_AXX-A.fna_assembly.RAST.CDS.4844, Achromobacter_insuavis_AXX-A.fna_assembly.RAST.CDS.4061, Achromobacter_insuavis_AXX-A.fna_assembly.RAST.CDS.764, Achromobacter_insuavis_AXX-A.fna_assembly.RAST.CDS.3190, Achromobacter_insuavis_AXX-A.fna_assembly.RAST.CDS.6149, Achromobacter_insuavis_AXX-A.fna_assembly.RAST.CDS.3987, Achromobacter_insuavis_AXX-A.fna_assembly.RAST.CDS.2776, Achromobacter_insuavis_AXX-A.fna_assembly.RAST.CDS.2777, Achromobacter_insuavis_AXX-A.fna_assembly.RAST.CDS.3695, Achromobacter_insuavis_AXX-A.fna_assembly.RAST.CDS.3696, Achromobacter_insuavis_AXX-A.fna_assembly.RAST.CDS.3499, Achromobacter_insuavis_AXX-A.fna_assembly.RAST.CDS.3500, Achromobacter_insuavis_AXX-A.fna_assembly.RAST.CDS.1296, Achromobacter_insuavis_AXX-A.fna_assembly.RAST.CDS.1716, Achromobacter_insuavis_AXX-A.fna_assembly.RAST.CDS.4373, Achromobacter_insuavis_AXX-A.fna_assembly.RAST.CDS.3084, Achromobacter_insuavis_AXX-A.fna_assembly.RAST.CDS.5648, Achromobacter_insuavis_AXX-A.fna_assembly.RAST.CDS.4082, Achromobacter_insuavis_AXX-A.fna_assembly.RAST.CDS.3702, Achromobacter_insuavis_AXX-A.fna_assembly.RAST.CDS.5818, Achromobacter_insuavis_AXX-A.fna_assembly.RAST.CDS.5233, Achromobacter_insuavis_AXX-A.fna_assembly.RAST.CDS.4012, Achromobacter_insuavis_AXX-A.fna_assembly.RAST.CDS.1924, Achromobacter_insuavis_AXX-A.fna_assembly.RAST.CDS.4780, Achromobacter_insuavis_AXX-A.fna_assembly.RAST.CDS.3043, Achromobacter_insuavis_AXX-A.fna_assembly.RAST.CDS.6035, Achromobacter_insuavis_AXX-A.fna_assembly.RAST.CDS.6198